177416.18 (emmamglass/PATHGENN): Taurine and hypotaurine metabolism
Organism: Francisella tularensis subsp. tularensis SCHU S4
5 reactions and 5 genes.
The model file names no subsystems; reactions are grouped by the subsystem or pathway that their identifiers have in BiGG, VMH, KEGG or MetaCyc, so a group may be only a fragment of its pathway.
Gene identifiers with a prefix, such as achr:C2U31_11105, appear to be sequence matches in KEGG and can belong to other species.

1. Acetate Kinase (Ec:2.7.2.1), EC 2.7.2.15
   ATP + Acetate ⇌ Acetylphosphate + ADP  (cytosol)
   Genes: achr:C2U31_11105 or ftu:FTT_1753

2. Acetyl-Coa:Phosphate Acetyltransferase, EC 2.3.1.8
   Phosphate + Acetyl-CoA ⇌ CoA + Acetylphosphate  (cytosol)
   Genes: ftu:FTT_1754

3. 3-Sulfino-L-alanine carboxy-lyase, EC 4.1.1.15, 4.1.1.29
   H+ + 3-Sulfinoalanine → Hypotaurine + CO2  (cytosol)
   Genes: ftu:FTT_1722c

4. 3-Sulfo-L-Alanine Carboxy-Lyase (Taurine-Forming), EC 4.1.1.-, 4.1.1.15, 4.1.1.29
   L-Cysteate + H+ → CO2 + Taurine  (cytosol)
   Genes: ftu:FTT_1722c

5. (5-L-Glutamyl)-Peptide:Taurine 5-Glutamyltransferase, EC 2.3.2.2
   (5-L-Glutamyl)-peptide + Taurine ⇌ 5-Glutamyl-taurine + Peptide  (cytosol)
   Genes: ftu:FTT_1181c

Genes: achr:C2U31_11105, ftu:FTT_1753, ftu:FTT_1722c, ftu:FTT_1754, ftu:FTT_1181c